One subsystem of Path2Models BMID000000141265, a genome-scale metabolic model of Geobacillus sp. (strain Y412MC10): 24 reactions and 28 genes.
The model assigns no subsystems; reactions are grouped by the KEGG pathway of their KEGG reaction, so a group may be only a fragment of its pathway. Arrows are two-way because the pipeline did not curate directions.

1. R03898, EC 4.2.1.35
   H2O + citraconate(2-) <=> D-erythro-3-methylmalate(2-)  (intracellular)
   Genes: GYMC10_2275 or GYMC10_2276

2. (2R,3S)-3-methylmalate:NAD+ oxidoreductase, EC 1.1.1.85, 1.1.1.n5
   NADH(2-) + CO(2) + 2-oxobutanoate <=> D-erythro-3-methylmalate(2-) + NAD(+)  (intracellular)
   Genes: GYMC10_5136

3. 3-Isopropylmalate:NAD+ oxidoreductase, EC 1.1.1.85
   H(+) + NADH(2-) + (2S)-2-isopropyl-3-oxosuccinate(2-) <=> NAD(+) + (2R,3S)-3-isopropylmalate(2-)  (intracellular)
   Genes: GYMC10_5136 or MetaCyc_GH8K_5189_MONOMER

4. 3-Isopropylmalate hydro-lyase, EC 4.2.1.33
   (2R,3S)-3-isopropylmalate(2-) <=> 2-isopropylmaleate(2-) + H2O  (intracellular)
   Genes: GYMC10_2275 or GYMC10_2276 or MetaCyc_GH8K_2322_MONOMER or MetaCyc_GH8K_2323_MONOMER

5. 2-Isopropylmalate hydro-lyase, EC 4.2.1.33
   (2S)-2-isopropylmalate(2-) <=> 2-isopropylmaleate(2-) + H2O  (intracellular)
   Genes: GYMC10_2275 or GYMC10_2276 or MetaCyc_GH8K_2322_MONOMER or MetaCyc_GH8K_2323_MONOMER

6. L-leucine:NAD+ oxidoreductase (deaminating), EC 1.4.1.9
   H(+) + NADH(2-) + NH4(+) + 4-methyl-2-oxopentanoate <=> L-leucine zwitterion + H2O + NAD(+)  (intracellular)
   Genes: GYMC10_1554 or GYMC10_6109

7. L-Leucine:2-oxoglutarate aminotransferase, EC 2.6.1.42, 2.6.1.6, 2.6.1.67
   4-methyl-2-oxopentanoate + L-glutamate <=> L-leucine zwitterion + 2-oxoglutarate  (intracellular)
   Genes: GYMC10_1554 or GYMC10_6109 or MetaCyc_GH8K_6207_MONOMER or MetaCyc_GH8K_1582_MONOMER

8. L-Valine:2-oxoglutarate aminotransferase, EC 2.6.1.42, 2.6.1.6
   3-methyl-2-oxobutanoate + L-glutamate <=> L-valine zwitterion + 2-oxoglutarate  (intracellular)
   Genes: GYMC10_1554 or GYMC10_6109 or MetaCyc_GH8K_1582_MONOMER

9. L-Isoleucine:2-oxoglutarate aminotransferase, EC 2.6.1.42, 2.6.1.67
   2-oxoglutarate + L-isoleucine zwitterion <=> (S)-3-methyl-2-oxovalerate + L-glutamate  (intracellular)
   Genes: GYMC10_1554 or GYMC10_6109 or MetaCyc_GH8K_6207_MONOMER or MetaCyc_GH8K_1582_MONOMER

10. (R)-2,3-Dihydroxy-3-methylpentanoate hydro-lyase, EC 4.2.1.9
   H2O + (S)-3-methyl-2-oxovalerate <=> (2R,3R)-2,3-dihydroxy-3-methylpentanoate  (intracellular)
   Genes: GYMC10_1610 or GYMC10_2819 or MetaCyc_GH8K_1652_MONOMER or MetaCyc_GH8K_2866_MONOMER

11. (R)-2,3-Dihydroxy-3-methylpentanoate:NADP+ oxidoreductase (isomerizing), EC 1.1.1.86
   H(+) + (R)-3-hydroxy-3-methyl-2-oxopentanoate + NADPH <=> (2R,3R)-2,3-dihydroxy-3-methylpentanoate + NADP(+)  (intracellular)
   Genes: GYMC10_5140

12. (R)-2,3-Dihydroxy-3-methylbutanoate:NADP+ oxidoreductase (isomerizing), EC 1.1.1.86
   H(+) + 3-hydroxy-3-methyl-2-oxobutanoate + NADPH <=> NADP(+) + 2,3-dihydroxy-3-methylbutanoate  (intracellular)
   Genes: GYMC10_5140

13. 2,3-Dihydroxy-3-methylbutanoate hydro-lyase, EC 4.2.1.9
   2,3-dihydroxy-3-methylbutanoate <=> H2O + 3-methyl-2-oxobutanoate  (intracellular)
   Genes: GYMC10_1610 or GYMC10_2819 or MetaCyc_GH8K_1652_MONOMER or MetaCyc_GH8K_2866_MONOMER

14. acetyl-CoA:3-methyl-2-oxobutanoate C-acetyltransferase (thioester-hydrolysing, carboxymethyl-forming), EC 2.3.3.13, 4.1.3.12
   H2O + acetyl-CoA(4-) + 3-methyl-2-oxobutanoate <=> H(+) + CoA + (2S)-2-isopropylmalate(2-)  (intracellular)
   Genes: GYMC10_4593 or GYMC10_4749 or GYMC10_5139 or GYMC10_5306 or MetaCyc_GH8K_4799_MONOMER or MetaCyc_GH8K_5192_MONOMER or MetaCyc_GH8K_5365_MONOMER

15. L-Valine:pyruvate aminotransferase, EC 2.6.1.66
   3-methyl-2-oxobutanoate + L-alanine zwitterion <=> L-valine zwitterion + pyruvate  (intracellular)
   Genes: GYMC10_1554 or GYMC10_6109

16. pyruvate:2-oxobutanoate acetaldehydetransferase (decarboxylating), EC 2.2.1.6, 4.1.3.18
   H(+) + 2-oxobutanoate + pyruvate <=> (S)-2-hydroxy-2-ethyl-3-oxobutanoate + CO(2)  (intracellular)
   Genes: GYMC10_5141 or GYMC10_5142 or MetaCyc_GH8K_5195_MONOMER

17. (S)-2-Aceto-2-hydroxybutanoate:NADP+ oxidoreductase (isomerizing), EC 1.1.1.86, 5.4.99.3
   (S)-2-hydroxy-2-ethyl-3-oxobutanoate <=> (R)-3-hydroxy-3-methyl-2-oxopentanoate  (intracellular)
   Genes: GYMC10_5140

18. pyruvate:pyruvate acetaldehydetransferase (decarboxylating), EC 2.2.1.6, 4.1.3.18
   H(+) + 2 pyruvate <=> CO(2) + 2-acetyllactate  (intracellular)
   Genes: GYMC10_5141 or GYMC10_5142 or MetaCyc_GH8K_5194_MONOMER

19. 2-Acetolactate methylmutase, EC 1.1.1.86, 5.4.99.3
   3-hydroxy-3-methyl-2-oxobutanoate <=> 2-acetyllactate  (intracellular)
   Genes: GYMC10_5140

20. R01652, EC 1.1.1.85
   H(+) + (2S)-2-isopropyl-3-oxosuccinate(2-) <=> CO(2) + 4-methyl-2-oxopentanoate  (intracellular)
   Genes: GYMC10_5136

21. L-Valine:NAD+ oxidoreductase(deaminating), EC 1.4.1.23, 1.4.1.9
   H(+) + NADH(2-) + NH4(+) + 3-methyl-2-oxobutanoate <=> L-valine zwitterion + H2O + NAD(+)  (intracellular)
   Genes: GYMC10_1554 or GYMC10_6109

22. L-Isoleucine:NAD+ oxidoreductase(deaminating), EC 1.4.1.9
   H2O + L-isoleucine zwitterion + NAD(+) <=> H(+) + NADH(2-) + NH4(+) + (S)-3-methyl-2-oxovalerate  (intracellular)
   Genes: GYMC10_1554 or GYMC10_6109

23. L-threonine ammonia-lyase (2-oxobutanoate-forming), EC 4.3.1.19
   NH4(+) + 2-oxobutanoate <=> L-threonine zwitterion  (intracellular)
   Genes: GYMC10_0968 or MetaCyc_GH8K_995_MONOMER

24. (R)-2-Methylmalate hydro-lyase, EC 4.2.1.35
   H2O + citraconate(2-) <=> D-citramalate(2-)  (intracellular)
   Genes: GYMC10_2275 or GYMC10_2276

Genes: GYMC10_0968, MetaCyc_GH8K_995_MONOMER, GYMC10_1554, GYMC10_6109, MetaCyc_GH8K_1582_MONOMER, MetaCyc_GH8K_6207_MONOMER, GYMC10_2275, GYMC10_2276, GYMC10_5136, GYMC10_5140, MetaCyc_GH8K_2322_MONOMER, MetaCyc_GH8K_2323_MONOMER, MetaCyc_GH8K_5189_MONOMER, GYMC10_4593, GYMC10_4749, GYMC10_5139, GYMC10_5306, MetaCyc_GH8K_4799_MONOMER, MetaCyc_GH8K_5192_MONOMER, MetaCyc_GH8K_5365_MONOMER, GYMC10_1610, GYMC10_2819, MetaCyc_GH8K_1652_MONOMER, MetaCyc_GH8K_2866_MONOMER, GYMC10_5141, GYMC10_5142, MetaCyc_GH8K_5195_MONOMER, MetaCyc_GH8K_5194_MONOMER

Subsystem: Valine, leucine and isoleucine biosynthesis